Pathway: RNA polymerase - Paenarthrobacter sp. YJN-D
KEGG pathway payn03020
Organism: Paenarthrobacter sp. YJN-D (Prokaryotes > Bacteria > Actinomycetota > Paenarthrobacter)
Projected from a reference pathway through KEGG orthologs, so not all of it need apply to this organism.
Only part of this genome's gene assignments is listed here.
Class: Genetic Information Processing > Transcription

## Genes
  HMI60_14125: DNA-directed RNA polymerase subunit alpha [K03040; EC 2.7.7.6]
  rpoB (HMI60_14345): (GenBank) DNA-directed RNA polymerase subunit beta [K03043; EC 2.7.7.6]
  HMI60_14340: DNA-directed RNA polymerase subunit beta' [K03046; EC 2.7.7.6]
  HMI60_03765: DNA-directed RNA polymerase subunit omega [K03060; EC 2.7.7.6]
